Escherichia coli 042 (maitevs/proyecto_redes): Flavonoid, isoflavonoid, and polyphenol metabolism
Organism: Escherichia coli 042
23 reactions and 21 genes.
The model file names no subsystems; reactions are grouped by the subsystem or pathway that their identifiers have in BiGG, VMH, KEGG or MetaCyc, so a group may be only a fragment of its pathway.

- S-Adenosyl-L-methionine + Zymosterol ⇌ S-Adenosyl-L-homocysteine + Fecosterol + H+ in the cytosol. S-Adenosyl-L-methionine:zymosterol C-methyltransferase, encoded by EC042_RS16155 or WP_000816232.1.
- S-Adenosyl-L-methionine + Cycloartenol ⇌ 24-Methylenecycloartanol + S-Adenosyl-L-homocysteine + H+ in the cytosol. S-Adenosyl-L-methionine: Cycloartenol Methyltransferase, encoded by WP_000816232.1 or EC042_RS16155.
- Protein N6,N6-dimethyl-L-lysine + S-Adenosyl-L-methionine ⇌ Protein N6,N6,N6-trimethyl-L-lysine + S-Adenosyl-L-homocysteine in the cytosol. S-Adenosyl-L-methionine:cytochrome-c-L-lysine N6-methyltransferase, encoded by EC042_RS13240.
- S-Adenosyl-L-methionine + Calmodulin-L-lysine ⇌ S-Adenosyl-L-homocysteine + Calmodulin N6-methyl-L-lysine + H+ in the cytosol. S-Adenosyl-L-methionine:calmodulin-L-lysine N6-methyltransferase, encoded by EC042_RS13240.
- 16-Methoxy-2,3-dihydro-3-hydroxytabersonine + S-Adenosyl-L-methionine ⇌ S-Adenosyl-L-homocysteine + Deacetoxyvindoline + H+ in the cytosol. S-adenosyl-L-methionine:16-methoxy-2,3-dihydro-3-hydroxytabersonine N-methyltransferase, encoded by WP_000805471.1 or EC042_RS00730.
- S-Adenosyl-L-methionine + Apigenin ⇌ Acacetin + S-Adenosyl-L-homocysteine + H+ in the cytosol. S-Adenosyl-L-methionine:5,7,4-trihydroxyflavone 4-O-methyltransferase, encoded by EC042_RS09710 or WP_000098896.1.
- Caffeoyl-CoA + Pelargonidin 3,5-di-beta-D-glucoside ⇌ CoA + H+ + Pelargonidin 3-glucoside 5-caffeoylglucoside in the cytosol. Hydroxycinnamoyl-CoA:anthocyanidin 3,5-diglucoside 5-O-glucoside-6-O-hydroxycinnamoyltransferase, encoded by EC042_RS21890.
- Caffeoyl-CoA + Delphinidin 3,5-diglucoside ⇌ CoA + Delphinidin 3-glucoside 5-caffoyl-glucoside in the cytosol. Hydroxycinnamoyl-CoA:anthocyanidin 3,5-diglucoside 5-O-glucoside-6-O-hydroxycinnamoyltransferase, encoded by EC042_RS21890.
- 4-coumaroyl-CoA(4-) + Pelargonidin 3,5-di-beta-D-glucoside ⇌ CoA + Pelargonidin 3-O-beta-D-glucoside 5-O-(6-coumaroyl-beta-D-glucoside) + H+ in the cytosol. Hydroxycinnamoyl-CoA:anthocyanidin 3,5-diglucoside 5-O-glucoside-6-O-hydroxycinnamoyltransferase, encoded by EC042_RS21890.
- 4-coumaroyl-CoA(4-) + Delphinidin 3,5-diglucoside ⇌ Delphinidin 3-O-beta-D-glucoside 5-O-(6-coumaroyl-beta-D-glucoside) + CoA in the cytosol. Hydroxycinnamoyl-CoA:anthocyanidin 3,5-diglucoside 5-O-glucoside-6-O-hydroxycinnamoyltransferase, encoded by EC042_RS21890.
- Caffeoyl-CoA + Cyanin ⇌ CoA + Cyanidin 3-glucoside 5-caffeoylglucoside in the cytosol. Hydroxycinnamoyl-CoA:anthocyanidin 3,5-diglucoside 5-O-glucoside-6-O-hydroxycinnamoyltransferase, encoded by EC042_RS21890.
- 4-coumaroyl-CoA(4-) + Cyanin ⇌ Cyanidin 3-O-beta-D-glucoside 5-O-(6-coumaroyl-beta-D-glucoside) + CoA in the cytosol. Hydroxycinnamoyl-CoA:anthocyanidin 3,5-diglucoside 5-O-glucoside-6-O-hydroxycinnamoyltransferase, encoded by EC042_RS21890.
- Kievitone hydrate ⇌ H2O + Kievitone in the cytosol. Kievitone-hydrate hydro-lyase, encoded by EC042_RS07400.
- Anthranilate + Malonyl-CoA ⇌ CoA + N-Malonylanthranilate in the cytosol. Malonyl-CoA:anthranilate N-malonyltransferase, encoded by EC042_RS00875 or WP_001186656.1.
- NAD+ + (R)-Mandelate ⇌ Benzoylformate + H+ + NADH in the cytosol. (R)-mandelate:NAD+ 2-oxidoreductase, encoded by WP_000799946.1 or EC042_RS19695 or WP_001289165.1.
- H2O + NAD+ + (R)-(+)-Citronellal ⇌ Citronellate + 2 H+ + NADH in the cytosol. (R)-(+)-Citronellal:NAD+ Oxidoreductase, encoded by EC042_RS19695 or WP_001289165.1 or WP_000799946.1.
- H2O + NAD+ + (S)-3,7-Dimethyloct-6-enal ⇌ Citronellate + 2 H+ + NADH in the cytosol. (S)-(-)-Citronellal:NAD+ Oxidoreductase, encoded by WP_000799946.1 or EC042_RS19695 or WP_001289165.1.
- NADP+ + Thiomorpholine 3-carboxylate ⇌ 3,4-Dehydrothiomorpholine-3-carboxylate + H+ + NADPH in the cytosol. Thiomorpholine-3-carboxylate:NADP+ 5,6-oxidoreductase, encoded by WP_001028095.1 or EC042_RS05390.
- NAD+ + Thiomorpholine 3-carboxylate ⇌ 3,4-Dehydrothiomorpholine-3-carboxylate + H+ + NADH in the cytosol. Thiomorpholine-3-carboxylate:NAD+ 5,6-oxidoreductase, encoded by EC042_RS05390 or WP_001028095.1.
- 4-Methylumbelliferyl acetate + H2O ⇌ Acetate + H+ + 4-Methylumbelliferone in the cytosol. 4-Methylumbelliferyl-acetate acylhydrolase, encoded by EC042_RS02680 or WP_000801809.1.
- O2 + Quercetin ⇌ 2-Protocatechoylphloroglucinolcarboxylate + Carbon monoxide in the cytosol. Quercetin:oxygen 2,3-oxidoreductase (decyclizing), encoded by WP_000639811.1.
- Violaxanthin ⇌ Neoxanthin in the cytosol. Violaxanthin-neoxanthin isomerase (epoxide-opening), encoded by EC042_RS26130 or EC042_RS04075.
- 9-cis-Neoxanthin ⇌ 9-cis-Violaxanthin in the cytosol. Violaxanthin-neoxanthin isomerase (epoxide-opening), encoded by EC042_RS26130 or EC042_RS04075.

Genes: EC042_RS16155, WP_000816232.1, EC042_RS13240, EC042_RS21890, EC042_RS07400, EC042_RS00875, WP_001186656.1, WP_000805471.1, EC042_RS00730, WP_000799946.1, EC042_RS19695, WP_001289165.1, WP_001028095.1, EC042_RS05390, EC042_RS02680, WP_000801809.1, WP_000639811.1, EC042_RS09710, WP_000098896.1, EC042_RS26130, EC042_RS04075